KBase model GCF_000006765.1: Pyrimidine metabolism
Organism: Pseudomonas aeruginosa PAO1
40 reactions and 43 genes.
The model file names no subsystems; reactions are grouped by the subsystem or pathway that their identifiers have in BiGG, VMH, KEGG or MetaCyc, so a group may be only a fragment of its pathway.

- ATP + CMP + H+ ⇌ ADP + CDP in the cytosol. ATP:CMP phosphotransferase (EC 2.7.4.14, 2.7.4.25), encoded by cmk [PA3163]. KEGG R00512.
- CDP + trdrd → H2O + dCDP + trdox in the cytosol. 2'-Deoxycytidine diphosphate:oxidized-thioredoxin 2'-oxidoreductase (EC 1.17.4.1), encoded by nrdB [PA1155] or nrdA [PA1156]. KEGG R02024.
- ATP + dCDP ⇌ ADP + dCTP in the cytosol. ATP:dCDP phosphotransferase (EC 2.7.4.6), encoded by ndk [PA3807]. KEGG R02326.
- H2O + H+ + dCTP → NH3 + dUTP in the cytosol. dCTP aminohydrolase (EC 3.5.4.13), encoded by PA3480. KEGG R02325.
- ATP + dUDP ⇌ ADP + dUTP in the cytosol. ATP:dUDP phosphotransferase (EC 2.7.4.6), encoded by ndk [PA3807]. KEGG R02331.
- H2O + dUTP → PPi + 2 H+ + dUMP in the cytosol. dUTP nucleotidohydrolase (EC 3.6.1.19, 3.6.1.23), encoded by dut [PA5321]. KEGG R02100.
- H2O + dUMP → Phosphate + Deoxyuridine in the cytosol. 2'-Deoxyuridine 5'-monophosphate phosphohydrolase (EC 3.1.3.5), encoded by surE [PA3625]. KEGG R02102.
- Phosphate + Deoxyuridine ⇌ Uracil + deoxyribose-1-phosphate in the cytosol. deoxyuridine:orthophosphate 2-deoxy-D-ribosyltransferase (EC 2.4.2.1, 2.4.2.23, 2.4.2.3), encoded by PA0312. KEGG R02484.
- Uracil + ribose-5-phosphate → H2O + Pseudouridine 5'-phosphate in the cytosol. uracil hydro-lyase (adding D-ribose 5-phosphate;pseudouridine-5'-phosphate-forming) (EC 3.2.-.-, 4.2.1.70), encoded by (PA1110 and truB [PA4742] and truA [PA3114]) or (rluD [PA4544] and rluA [PA3246] and PA3968 and PA3179 and PA0733 and rluC [PA2975]). KEGG R01055.
- Uracil + PRPP → PPi + H+ + UMP in the cytosol. UMP:diphosphate phospho-alpha-D-ribosyltransferase (EC 2.4.2.9), encoded by pyrR [PA0403] and upp [PA4646]. KEGG R00966.
- ATP + H+ + UMP → ADP + UDP in the cytosol. ATP:UMP phosphotransferase (EC 2.7.4.14, 2.7.4.22, 2.7.4.4), no gene assigned. KEGG R00158.
- NADP + Hydrouracil ⇌ NADPH + H+ + Uracil in the cytosol. 5,6-Dihydrouracil:NADP+ oxidoreductase (EC 1.3.1.2), encoded by PA0439. KEGG R00978.
- Phosphate + Thymidine ⇌ Thymine + deoxyribose-1-phosphate in the cytosol. thymidine:phosphate deoxy-alpha-D-ribosyltransferase (EC 2.4.2.2, 2.4.2.4), encoded by PA4523. KEGG R01570.
- NADP + Dihydrothymine ⇌ NADPH + H+ + Thymine in the cytosol. 5,6-Dihydrothymine:NADP+ oxidoreductase (EC 1.3.1.2), encoded by PA0439. KEGG R01415.
- 5-10-Methylenetetrahydrofolate + dUMP → dTMP + Dihydrofolate in the cytosol. 5,10-Methylenetetrahydrofolate:dUMP C-methyltransferase (EC 2.1.1.45), encoded by thyA [PA0342]. KEGG R02101.
- ATP + H+ + dTMP ⇌ ADP + dTDP in the cytosol. ATP:dTMP phosphotransferase (EC 2.7.4.12, 2.7.4.13, 2.7.4.9), encoded by tmk [PA2962]. KEGG R02094.
- ATP + dTDP ⇌ ADP + TTP in the cytosol. ATP:dTDP phosphotransferase (EC 2.7.4.6), encoded by ndk [PA3807]. KEGG R02093.
- ATP + H+ + dCMP ⇌ ADP + dCDP in the cytosol. ATP:dCMP phosphotransferase (EC 2.7.4.14, 2.7.4.25), encoded by cmk [PA3163]. KEGG R01665.
- NADPH + H+ + trdox ⇌ NADP + trdrd in the cytosol. NADPH:oxidized-thioredoxin oxidoreductase (EC 1.6.4.5, 1.8.1.9), encoded by trxB2 [PA0849] and PA2705 and trxB1 [PA2616] and PA4170. KEGG R02016.
- CTP + trdrd → H2O + dCTP + trdox in the cytosol. 2'-Deoxyuridine 5'-triphosphate:oxydized-thioredoxin 2'-oxidoreductase (EC 1.17.4.2), encoded by nrdD [PA1920]. KEGG R02022.
- UTP + trdrd → H2O + dUTP + trdox in the cytosol. 2'-Deoxyuridine 5'-triphosphate:oxydized-thioredoxin 2'-oxidoreductase (EC 1.17.4.2), encoded by nrdD [PA1920]. KEGG R02023.
- UDP + trdrd → H2O + dUDP + trdox in the cytosol. 2'-Deoxyuridine 5'-diphosphate:oxidized-thioredoxin 2'-oxidoreductase (EC 1.17.4.1), encoded by nrdB [PA1155] or nrdA [PA1156]. KEGG R02018.
- ATP + CDP ⇌ ADP + CTP in the cytosol. ATP:CDP phosphotransferase (EC 2.7.4.6), encoded by ndk [PA3807]. KEGG R00570.
- ATP + NH3 + UTP ⇌ ADP + Phosphate + CTP + 2 H+ in the cytosol. UTP:ammonia ligase(ADP-forming) (EC 6.3.4.2), encoded by pyrG [PA3637]. KEGG R00571.
- H2O + CTP + H+ → NH3 + UTP in the cytosol. CTP aminohydrolase (EC 3.5.4.13), encoded by PA3480. KEGG R00568.
- H2O + ATP + L-Glutamine + UTP → ADP + Phosphate + L-Glutamate + CTP + 2 H+ in the cytosol. UTP:L-glutamine amido-ligase (ADP-forming) (EC 6.3.4.2), encoded by pyrG [PA3637]. KEGG R00573.
- ATP + UDP ⇌ ADP + UTP in the cytosol. ATP:UDP phosphotransferase (EC 2.7.4.6), encoded by ndk [PA3807]. KEGG R00156.
- H2O + H+ + Cytosine → NH3 + Uracil in the cytosol. Cytosine aminohydrolase (EC 3.5.4.1), encoded by codA [PA0437]. KEGG R00974.
- PRPP + Orotate → PPi + H+ + Orotidylic acid in the cytosol. Orotidine-5'-phosphate:diphosphate phospho-alpha-D-ribosyl-transferase (EC 2.4.2.10), encoded by pyrE [PA5331]. KEGG R01870.
- H+ + Orotidylic acid → CO2 + UMP in the cytosol. orotidine-5'-phosphate carboxy-lyase (UMP-forming) (EC 4.1.1.23), encoded by pyrF [PA2876]. KEGG R00965.
- H2O + S-Dihydroorotate ⇌ H+ + N-Carbamoyl-L-aspartate in the cytosol. (S)-Dihydroorotate amidohydrolase (EC 3.5.2.3), encoded by pyrC [PA3527] and PA0401 and pyrQ [PA5541]. KEGG R01993.
- ITP + Cytidine ⇌ CMP + H+ + IDP in the cytosol. ITP:cytidine 5'-phosphotransferase (EC 2.7.1.48), encoded by cmk [PA3163]. KEGG R00962.
- H2O + H+ + 5-Methylcytosine → NH3 + Thymine in the cytosol. 5-Methylcytosine aminohydrolase (EC 3.5.4.1), encoded by codA [PA0437]. KEGG R01411.
- H2O + UppppU → UTP + H+ + UMP in the cytosol. P1,P4-bis(5'-uridyl)-tetraphosphate uridylohydrolase (EC 3.6.1.17), encoded by PA1306 and PA0656 and PA3295. KEGG R00969.
- H2O + 2 ATP + L-Glutamine + H2CO3 → 2 ADP + Phosphate + L-Glutamate + 2 H+ + Carbamoylphosphate in the cytosol. hydrogen-carbonate:L-glutamine amido-ligase (ADP-forming, carbamate-phosphorylating) (EC 6.3.5.5), encoded by carA [PA4758] and carB [PA4756]. KEGG R00575.
- L-Aspartate + Carbamoylphosphate → Phosphate + H+ + N-Carbamoyl-L-aspartate in the cytosol. Carbamoyl-phosphate:L-aspartate carbamoyltransferase (EC 2.1.3.2), encoded by pyrB [PA0402]. KEGG R01397.
- H2O + Hydrouracil → H+ + 3-Ureidopropanoate in the cytosol. 5,6-Dihydrouracil amidohydrolase (EC 3.5.2.2), encoded by dht [PA0441]. KEGG R02269.
- H2O + 2 H+ + 3-Ureidopropanoate → CO2 + NH3 + beta-Alanine in the cytosol. N-Carbamoyl-beta-alanine amidohydrolase (EC 3.5.1.6), encoded by PA0444. KEGG R00905.
- H2O + Dihydrothymine → H+ + 3-Ureidoisobutyrate in the cytosol. 5,6-Dihydrothymine amidohydrolase (EC 3.5.2.2), encoded by dht [PA0441]. KEGG R03055.
- H2O + 2 H+ + 3-Ureidoisobutyrate → CO2 + NH3 + 3-Aminoisobutanoate in the cytosol. 3-Ureidoisobutyrate amidohydrolase (EC 3.5.1.6), encoded by PA0444. KEGG R04666.